Limonene and pinene degradation in Truepera radiovictrix (strain DSM 17093 / CIP 108686 / LMG 22925 / RQ-24)
Subsystem of Path2Models BMID000000140672, a genome-scale metabolic model of Truepera radiovictrix (strain DSM 17093 / CIP 108686 / LMG 22925 / RQ-24). It holds 3 reactions and 4 genes.
The model assigns no subsystems; reactions are grouped by the KEGG pathway of their KEGG reaction, so a group may be only a fragment of its pathway. Arrows are two-way because the pipeline did not curate directions.

1. Aldehyde:NAD+ oxidoreductase, EC 1.2.1.3
   H2O + perillyl aldehyde + NAD(+) <-> 2 H(+) + NADH(2-) + perillate  (intracellular)
   Genes: Trad_0840 or Trad_1538 or Trad_2228

2. trans-2-Methyl-5-isopropylhexa-2,5-dienoyl-CoA hydro-lyase, EC 4.2.1.17
   3-Hydroxy-2,6-dimethyl-5-methylene-heptanoyl-CoA <-> trans-2-Methyl-5-isopropylhexa-2,5-dienoyl-CoA + H2O  (intracellular)
   Genes: Trad_2740

3. cis-2-Methyl-5-isopropylhexa-2,5-dienoyl-CoA hydro-lyase, EC 4.2.1.17
   3-Hydroxy-2,6-dimethyl-5-methylene-heptanoyl-CoA <-> cis-2-Methyl-5-isopropylhexa-2,5-dienoyl-CoA + H2O  (intracellular)
   Genes: Trad_2740

Genes: Trad_0840, Trad_1538, Trad_2228, Trad_2740